2702.435 (emmamglass/bacterialvaginosis_interactions): One carbon pool by folate
Organism: Gardnerella vaginalis
14 reactions and 9 genes.
The model file names no subsystems; reactions are grouped by the subsystem or pathway that their identifiers have in BiGG, VMH, KEGG or MetaCyc, so a group may be only a fragment of its pathway.
The model names genes by KEGG entries, such as lpil:LIP_0154. These are probably homologs, not this organism's own genes.

1. 5-Formyltetrahydrofolate Cyclo-Ligase (rxn32228_c), EC 6.3.3.2
   5-Formyltetrahydrofolate + ATP → ADP + Phosphate + 5-10-Methenyltetrahydrofolate  (cytosol)
   Genes: lpil:LIP_0154

2. Methenyltetrahydrofolate Cyclohydrolase (rxn35246_c), EC 3.5.4.9
   H+ + 10-Formyltetrahydrofolate ⇌ 5-10-Methenyltetrahydrofolate + H2O  (cytosol)
   Genes: gvg:HMPREF0421_20985

3. Methylenetetrahydrofolate Dehydrogenase (Nadp+) (rxn32777_c), EC 1.5.1.5
   NADPH + 5-10-Methenyltetrahydrofolate ⇌ NADP + 5-10-Methylenetetrahydrofolate  (cytosol)
   Genes: gvg:HMPREF0421_20985

4. 5-Methyltetrahydrofolate:Nad+ Oxidoreductase (rxn35346_c), EC 1.5.1.20
   5-10-Methylenetetrahydrofolate + NADH + H+ ⇌ 5-Methyltetrahydrofolate + NAD  (cytosol)
   Genes: gvh:HMPREF9231_0818

5. 5,10-methylenetetrahydrofolate reductase (FADH)-(NADP) (rxn31870_c), EC 1.5.1.20
   NADPH + H+ + 5-10-Methylenetetrahydrofolate ⇌ NADP + 5-Methyltetrahydrofolate  (cytosol)
   Genes: gvh:HMPREF9231_0818

6. N2-Formyl-N1-(5-phospho-D-ribosyl)glycinamide formyltransferase (rxn35343_c), EC 2.1.2.2
   N-Formyl-GAR + 2 H+ + Tetrahydrofolate ⇌ GAR + H2O + 5-10-Methenyltetrahydrofolate  (cytosol)
   Genes: gvh:HMPREF9231_0696

7. 10-Formyltetrahydrofolate:L-methionyl-tRNA N-formyltransferase (rxn30128_c), EC 2.1.2.9
   10-Formyltetrahydrofolate + L-Methionyl-tRNA ⇌ Tetrahydrofolate + N-Formylmethionyl-tRNA + H+  (cytosol)
   Genes: thep:DYI95_004580 or gvh:HMPREF9231_0777 or tmr:Tmar_0918

8. Formate--Tetrahydrofolate Ligase (rxn31923_c), EC 6.3.4.3
   ATP + Formate + Tetrahydrofolate ⇌ ADP + Phosphate + 10-Formyltetrahydrofolate  (cytosol)
   Genes: gvg:HMPREF0421_20275

9. 5,6,7,8-Tetrahydrofolate:Nadp+ Oxidoreductase (rxn12649_c), EC 1.5.1.3
   Folate + 2 NADPH + 2 H+ ⇌ 2 NADP + Tetrahydrofolate  (cytosol)
   Genes: gvg:HMPREF0421_20548

10. 5,6,7,8-tetrahydrofolate:NADP+ oxidoreductase (rxn30104_c), EC 1.5.1.3
   NADP + Tetrahydrofolate ⇌ NADPH + H+ + Dihydrofolate  (cytosol)
   Genes: gvg:HMPREF0421_20548

11. Dihydrofolate:NAD+ oxidoreductase (rxn01601_c), EC 1.5.1.3
   NAD + Dihydrofolate ⇌ NADH + H+ + Folate  (cytosol)
   Genes: gvg:HMPREF0421_20548

12. 5,6,7,8-Tetrahydrofolate:NAD+ oxidoreductase (rxn14120_c), EC 1.5.1.3
   2 NAD + Tetrahydrofolate ⇌ 2 NADH + 2 H+ + Folate  (cytosol)
   Genes: gvg:HMPREF0421_20548

13. Dihydrofolate:NADP+ oxidoreductase (rxn01602_c), EC 1.5.1.3
   NADP + Dihydrofolate ⇌ NADPH + H+ + Folate  (cytosol)
   Genes: gvg:HMPREF0421_20548

14. 5,6,7,8-Tetrahydrofolate:NAD+ oxidoreductase (rxn32434_c), EC 1.5.1.3
   NADH + H+ + Dihydrofolate ⇌ NAD + Tetrahydrofolate  (cytosol)
   Genes: gvg:HMPREF0421_20548